Cardiolipin Biosynthesis CL(18:0/16:0/18:2(9Z,12Z)/18:2(9Z,12Z)) (SMP0078150, PW079166)

Organism: Bos taurus
Category: Metabolite Pathway / Metabolic
Propagated by homology from SMP0027952

Summary
Cardiolipin (CL) is an important component of the inner mitochondrial membrane where it constitutes about 20% of the total lipid composition. It is essential for the optimal function of numerous enzymes that are involved in mitochondrial energy metabolism. (Wikipedia) Cardiolipin biosynthesis occurs mainly in the mitochondria, but there also exists an alternative synthesis route for CDP-diacylglycerol that takes place in the endoplasmic reticulum. This second route may supplement this pathway. All membrane-localized enzymes are coloured dark green in the image. First, dihydroxyacetone phosphate (or glycerone phosphate) from glycolysis is used by the cytosolic enzyme glycerol-3-phosphate dehydrogenase [NAD(+)] to synthesize sn-glycerol 3-phosphate. Second, the mitochondrial outer membrane enzyme glycerol-3-phosphate acyltransferase esterifies an acyl-group to the sn-1 position of sn-glycerol 3-phosphate to form 1-acyl-sn-glycerol 3-phosphate (lysophosphatidic acid or LPA). Third, the enzyme 1-acyl-sn-glycerol-3-phosphate acyltransferase converts LPA into phosphatidic acid (PA or 1,2-diacyl-sn-glycerol 3-phosphate) by esterifying an acyl-group to the sn-2 position of the glycerol backbone. PA is then transferred to the inner mitochondrial membrane to continue cardiolipin synthesis. Fourth, magnesium-dependent phosphatidate cytidylyltransferase catalyzes the conversion of PA into CDP-diacylglycerol. Fifth, CDP-diacylglycerol--glycerol-3-phosphate 3-phosphatidyltransferase synthesizes phosphatidylglycerophosphate (PGP). Sixth, phosphatidylglycerophosphatase and protein-tyrosine phosphatase dephosphorylates PGP to form phosphatidylglycerol (PG). Last, cardiolipin synthase catalyzes the synthesis of cardiolipin by transferring a phosphatidyl group from a second CDP-diacylglycerol to PG. It requires a divalent metal cation cofactor.

Proteins
Glycerol-3-phosphate dehydrogenase [NAD(+)], cytoplasmic (GPD1, Q5EA88); Phosphatidate cytidylyltransferase 2 (CDS2, A0JNC1); Dihydroxyacetone phosphate acyltransferase (GNPAT, A4IF87); CDP-diacylglycerol--glycerol-3-phosphate 3-phosphatidyltransferase, mitochondrial (PGS1, Q2KJ28); CRLS1 protein (CRLS1, A5PJS7); Protein tyrosine phosphatase, mitochondrial 1 (PTPMT1, Q2NKZ7); 1-acyl-sn-glycerol-3-phosphate acyltransferase delta (AGPAT4, Q5E9R2)

Metabolites
CDP-DG(18:0/16:0); CDP-DG(18:2(9Z,12Z)/18:2(9Z,12Z)); CL(18:0/16:0/18:2(9Z,12Z)/18:2(9Z,12Z)); Coenzyme A; Cytidine monophosphate; Cytidine triphosphate; Dihydroxyacetone phosphate; Glycerol 3-phosphate; Hydrogen Ion; LPA(18:0/0:0); NAD; NADH; PA(18:0/16:0); PG(18:0/16:0); PGP(18:0/16:0); Palmityl-CoA; Phosphate; Pyrophosphate; Stearoyl-CoA; Water

Steps
1. NADH + Dihydroxyacetone phosphate + Hydrogen Ion => NAD + Glycerol 3-phosphate; catalysed by Glycerol-3-phosphate dehydrogenase [NAD(+)], cytoplasmic (GPD1)
2. Stearoyl-CoA + Glycerol 3-phosphate => Coenzyme A + LPA(18:0/0:0); catalysed by Dihydroxyacetone phosphate acyltransferase (GNPAT)
3. LPA(18:0/0:0) + Palmityl-CoA => Coenzyme A + PA(18:0/16:0); catalysed by 1-acyl-sn-glycerol-3-phosphate acyltransferase delta (AGPAT4)
4. Transport: PA(18:0/16:0) [Mitochondrial Outer Membrane] => PA(18:0/16:0) [Mitochondrial Inner Membrane]
5. Cytidine triphosphate + PA(18:0/16:0) => Pyrophosphate + CDP-DG(18:0/16:0); catalysed by Phosphatidate cytidylyltransferase 2 (CDS2); EC 2.7.7.41
6. CDP-DG(18:0/16:0) + Glycerol 3-phosphate => Cytidine monophosphate + PGP(18:0/16:0); catalysed by CDP-diacylglycerol--glycerol-3-phosphate 3-phosphatidyltransferase, mitochondrial (PGS1); EC 2.7.8.5
7. Water + PGP(18:0/16:0) => PG(18:0/16:0) + Phosphate; catalysed by Protein tyrosine phosphatase, mitochondrial 1 (PTPMT1)
8. CDP-DG(18:2(9Z,12Z)/18:2(9Z,12Z)) + PG(18:0/16:0) => Cytidine monophosphate + CL(18:0/16:0/18:2(9Z,12Z)/18:2(9Z,12Z)); catalysed by CRLS1 protein (CRLS1)

Linked pathways
Glycolysis via Dihydroxyacetone phosphate

References
PMID 22409430, PMID 16305752, PMID 19393038